Fructose and mannose metabolism in Endomicrobium proavitum
Subsystem of KBase model GCF_001027545.1, a genome-scale metabolic model of Endomicrobium proavitum. It holds 3 reactions and 3 genes.
The model file names no subsystems; reactions are grouped by the subsystem or pathway that their identifiers have in BiGG, VMH, KEGG or MetaCyc, so a group may be only a fragment of its pathway.

- D-fructose-1-phosphate <-> Glycerone-phosphate + D-Glyceraldehyde in the cytosol. D-Fructose 1-phosphate D-glyceraldehyde-3-phosphate-lyase (EC 4.1.2.13), encoded by Epro_RS00130.
- D-mannose-6-phosphate <-> D-Mannose1-phosphate in the cytosol. D-Mannose 6-phosphate 1,6-phosphomutase (EC 5.4.2.8), encoded by Epro_RS01970 and Epro_RS04585.
- GTP + D-Mannose1-phosphate <-> PPi + GDP-mannose in the cytosol. GTP:alpha-D-mannose-1-phosphate guanylyltransferase (EC 2.7.7.13), encoded by Epro_RS01970 and Epro_RS04585.

Genes: Epro_RS01970, Epro_RS04585, Epro_RS00130